Styrene degradation in Jannaschia sp. (strain CCS1)
Subsystem of Path2Models BMID000000141848, a genome-scale metabolic model of Jannaschia sp. (strain CCS1). It holds 9 reactions and 15 genes.
The model assigns no subsystems; reactions are grouped by the KEGG pathway of their KEGG reaction, so a group may be only a fragment of its pathway. Arrows are two-way because the pipeline did not curate directions.

- 4-maleylacetoacetate ⇌ 4-fumarylacetoacetate(2-) in the intracellular. 4-Maleylacetoacetate cis-trans-isomerase (EC 5.2.1.2), encoded by Jann_1437 or MetaCyc_GI1R_1448_MONOMER.
- H2O + 4-fumarylacetoacetate(2-) ⇌ H(+) + acetoacetate + fumarate(2-) in the intracellular. 4-fumarylacetoacetate fumarylhydrolase (EC 3.7.1.2), encoded by Jann_1436 or MetaCyc_GI1R_1447_MONOMER or MetaCyc_GI1R_2056_MONOMER.
- H(+) + 4-maleylacetoacetate ⇌ homogentisate + dioxygen in the intracellular. Homogentisate:oxygen 1,2-oxidoreductase (decyclizing) (EC 1.13.11.5), encoded by Jann_1439 or MetaCyc_GI1R_1450_MONOMER.
- H(+) + 2-Hydroxy-6-oxoocta-2,4,7-trienoate ⇌ dioxygen + 3-Vinylcatechol in the intracellular. R05404 (EC 1.13.11.2), encoded by Jann_3502.
- H(+) + H2O + 2-phenylacetamide ⇌ H(+) + NH4(+) + phenylacetate in the intracellular. 2-phenylacetamide amidohydrolase (EC 3.5.1.4), encoded by Jann_1304 or Jann_2532.
- 2 H2O + phenylacetonitrile ⇌ NH4(+) + phenylacetate in the intracellular. phenylacetonitrile aminohydrolase (EC 3.5.5.1), encoded by Jann_3735.
- H2O + acrylamide ⇌ acrylate + NH4(+) in the intracellular. R05551 (EC 3.5.1.4, 3.5.1.49), encoded by Jann_1304 or Jann_2532 or MetaCyc_GI1R_431_MONOMER or MetaCyc_GI1R_1315_MONOMER or MetaCyc_GI1R_2559_MONOMER or MetaCyc_GI1R_4022_MONOMER.
- H(+) + 2 H2O + acrylonitrile ⇌ H(+) + acrylate + NH4(+) in the intracellular. Acrylonitrile aminohydrolase (EC 3.5.5.1, 3.5.5.5, 3.5.5.7), no gene assigned.
- H2O + acrylonitrile ⇌ acrylamide in the intracellular. acrylamide hydro-lyase (EC 4.2.1.66, 4.2.1.84), no gene assigned.